Isoquinoline alkaloid biosynthesis in Halothece sp. (strain PCC 7418)
Subsystem of Path2Models BMID000000142266, a genome-scale metabolic model of Halothece sp. (strain PCC 7418). It holds 2 reactions and 2 genes.
The model assigns no subsystems; reactions are grouped by the KEGG pathway of their KEGG reaction, so a group may be only a fragment of its pathway. Arrows are two-way because the pipeline did not curate directions.

1. L-tyrosine:2-oxoglutarate aminotransferase (MNXR32524_i), EC 2.6.1.1, 2.6.1.5, 2.6.1.57, 2.6.1.9
   2-oxoglutarate + L-tyrosine zwitterion <=> 3-(4-hydroxyphenyl)pyruvate + L-glutamate  (intracellular)
   Genes: PCC7418_1739 or PCC7418_2431

2. L-Tyrosine:oxygen oxidoreductase (deaminating) (MNXR14134_i), EC 1.4.3.2
   H(+) + H2O + dioxygen + L-tyrosine zwitterion <=> H(+) + NH4(+) + 3-(4-hydroxyphenyl)pyruvate + hydrogen peroxide  (intracellular)
   Genes: PCC7418_1739 or PCC7418_2431